# Xylene degradation - Pseudomonas aeruginosa PA1R
KEGG pathway paer00622
Organism: Pseudomonas aeruginosa PA1R (Prokaryotes > Bacteria > other Gammaproteobacteria > Pseudomonas)
Derived from the reference map by orthology, which does not show that the pathway is active here.
Class: Metabolism > Xenobiotics biodegradation and metabolism

Benzoate degradation, benzoate => catechol / methylbenzoate => methylcatechol (module M00551, complete in this genome):
Step 1: Benzoate => (1R,6S)-1,6-Dihydroxycyclohexa-2,4-diene-1-carboxylate. Benzoate + NADH + H+ + Oxygen <=> (1R,6S)-1,6-Dihydroxycyclohexa-2,4-diene-1-carboxylate + NAD+ (R05621, EC 1.14.12.10). Catalysed by benzoate/toluate 1,2-dioxygenase subunit alpha: PA1R_gp0312; benzoate/toluate 1,2-dioxygenase subunit beta: PA1R_gp0311; benzoate/toluate 1,2-dioxygenase reductase component: PA1R_gp0310.
Step 2: (1R,6S)-1,6-Dihydroxycyclohexa-2,4-diene-1-carboxylate => Catechol. (1R,6S)-1,6-Dihydroxycyclohexa-2,4-diene-1-carboxylate + NAD+ <=> Catechol + NADH + CO2 + H+ (R00813, EC 1.3.1.25). Catalysed by dihydroxycyclohexadiene carboxylate dehydrogenase: PA1R_gp0309.
Step 3: New starting compound: Toluate => cis-1,2-Dihydroxy-4-methylcyclohexa-3,5-diene-1-carboxylate. Toluate + Oxygen + NADH + H+ <=> cis-1,2-Dihydroxy-4-methylcyclohexa-3,5-diene-1-carboxylate + NAD+ (R05290, EC 1.14.12.-). Catalysed by benzoate/toluate 1,2-dioxygenase subunit alpha: PA1R_gp0312; benzoate/toluate 1,2-dioxygenase subunit beta: PA1R_gp0311; benzoate/toluate 1,2-dioxygenase reductase component: PA1R_gp0310.
Step 4: cis-1,2-Dihydroxy-4-methylcyclohexa-3,5-diene-1-carboxylate => 4-Methylcatechol. cis-1,2-Dihydroxy-4-methylcyclohexa-3,5-diene-1-carboxylate + NAD+ <=> 4-Methylcatechol + CO2 + NADH + H+ (R05292, EC 1.3.1.67). Catalysed by dihydroxycyclohexadiene carboxylate dehydrogenase: PA1R_gp0309.
Step 5: New starting compound: o-Toluate => 1,2-Dihydroxy-6-methylcyclohexa-3,5-dienecarboxylate. o-Toluate + Oxygen + NADH + H+ <=> 1,2-Dihydroxy-6-methylcyclohexa-3,5-dienecarboxylate + NAD+ (R05428, EC 1.14.12.-). Catalysed by benzoate/toluate 1,2-dioxygenase subunit alpha: PA1R_gp0312; benzoate/toluate 1,2-dioxygenase subunit beta: PA1R_gp0311; benzoate/toluate 1,2-dioxygenase reductase component: PA1R_gp0310.
Step 6: 1,2-Dihydroxy-6-methylcyclohexa-3,5-dienecarboxylate => 2,3-Dihydroxytoluene. 1,2-Dihydroxy-6-methylcyclohexa-3,5-dienecarboxylate + NAD+ <=> 2,3-Dihydroxytoluene + NADH + CO2 + H+ (R05314, EC 1.3.1.68). Catalysed by dihydroxycyclohexadiene carboxylate dehydrogenase: PA1R_gp0309.
Step 7: New starting compound: m-Methylbenzoate => 1,6-Dihydroxy-5-methylcyclohexa-2,4-dienecarboxylate. m-Methylbenzoate + NADH + Oxygen + H+ <=> 1,6-Dihydroxy-5-methylcyclohexa-2,4-dienecarboxylate + NAD+ (R05665, EC 1.14.12.-). Catalysed by benzoate/toluate 1,2-dioxygenase subunit alpha: PA1R_gp0312; benzoate/toluate 1,2-dioxygenase subunit beta: PA1R_gp0311; benzoate/toluate 1,2-dioxygenase reductase component: PA1R_gp0310.
Step 8: 1,6-Dihydroxy-5-methylcyclohexa-2,4-dienecarboxylate => 2,3-Dihydroxytoluene. 1,6-Dihydroxy-5-methylcyclohexa-2,4-dienecarboxylate + NAD+ <=> 2,3-Dihydroxytoluene + CO2 + NADH + H+ (R05309, EC 1.3.1.-). Catalysed by dihydroxycyclohexadiene carboxylate dehydrogenase: PA1R_gp0309.

Further reactions:
  4-Hydroxy-2-oxopentanoate => Pyruvate + Acetaldehyde. Acetaldehyde + Pyruvate <=> 4-Hydroxy-2-oxopentanoate (R00750, EC 4.1.3.39). Catalysed by 4-hydroxy 2-oxovalerate aldolase: PA1R_gp4701.
  Toluate => cis-1,2-Dihydroxy-4-methylcyclohexa-3,5-diene-1-carboxylate. Toluate + Oxygen + NADPH + H+ <=> cis-1,2-Dihydroxy-4-methylcyclohexa-3,5-diene-1-carboxylate + NADP+ (R05291, EC 1.14.12.-). Catalysed by benzoate/toluate 1,2-dioxygenase subunit alpha: PA1R_gp0312; benzoate/toluate 1,2-dioxygenase subunit beta: PA1R_gp0311; benzoate/toluate 1,2-dioxygenase reductase component: PA1R_gp0310.
  cis-1,2-Dihydroxy-4-methylcyclohexa-3,5-diene-1-carboxylate => 4-Methylcatechol. cis-1,2-Dihydroxy-4-methylcyclohexa-3,5-diene-1-carboxylate + NADP+ <=> 4-Methylcatechol + CO2 + NADPH + H+ (R05293, EC 1.3.1.67). Catalysed by dihydroxycyclohexadiene carboxylate dehydrogenase: PA1R_gp0309.

Modules complete in this genome:
  Benzoate degradation, benzoate => catechol / methylbenzoate => methylcatechol (M00551)
